AGORA2 Haemophilus influenzae R2866: Exchange/demand reaction
Organism: Haemophilus influenzae R2866
156 reactions and 102 genes.
Reactions are grouped by the subsystem they have in other AGORA2 strains.

1. Demand for ATP, Cytosolic (DM_atp_c_)
   ATP + H2O -> ADP + H+ + phosphate  (cytoplasm)

2. DNA replication (dreplication)
   -> DNA replication  (cytoplasm)
   Genes: R2866_RS00230 and R2866_RS01175 and R2866_RS05340 and R2866_RS04265 and unknown genes and R2866_RS06975 and R2866_RS08290 and R2866_RS07325 and unknown genes and (R2866_RS01675 or R2866_RS03040 or R2866_RS08745) and unknown gene and R2866_RS06965 and R2866_RS05190 and R2866_RS06510 and R2866_RS05335 and R2866_RS04105 and R2866_RS06090 and R2866_RS00090 and R2866_RS00600

3. Protein biosynthesis (pbiosynthesis)
   -> Protein biosynthesis  (cytoplasm)
   Genes: R2866_RS09255 and R2866_RS07120 and R2866_RS08105 and R2866_RS08010 and R2866_RS07315 and R2866_RS05045 and R2866_RS08085 and R2866_RS07300 and R2866_RS00200 and R2866_RS08080 and R2866_RS07375 and R2866_RS08110 and R2866_RS01035 and R2866_RS08040 and R2866_RS07535 and R2866_RS07105 and R2866_RS07335 and unknown gene and R2866_RS08025 and R2866_RS08035 and R2866_RS02445 and R2866_RS08095 and R2866_RS01935 and R2866_RS07995 and R2866_RS08005 and R2866_RS04745 and R2866_RS07985 and R2866_RS00310 and R2866_RS04560 and R2866_RS05710 and R2866_RS01540 and R2866_RS08100 and R2866_RS08090 and R2866_RS07970 and R2866_RS07175 and R2866_RS06945 and R2866_RS08065 and R2866_RS00020 and R2866_RS08015 and R2866_RS04600 and R2866_RS01920 and R2866_RS00235 and R2866_RS05180 and R2866_RS07980 and R2866_RS07915 and R2866_RS04555 and R2866_RS03135 and unknown gene and R2866_RS08210 and R2866_RS05975 and R2866_RS08075 and R2866_RS02145 and R2866_RS05590 and R2866_RS09270 and R2866_RS07540 and R2866_RS08060 and R2866_RS01280 and R2866_RS08045 and R2866_RS09250 and unknown gene and (R2866_RS04295 or R2866_RS04925) and R2866_RS04475 and R2866_RS04425 and R2866_RS00850 and R2866_RS00015 and R2866_RS08030 and R2866_RS00185 and R2866_RS04470 and R2866_RS07990 and R2866_RS04740 and R2866_RS08020 and R2866_RS00195 and R2866_RS09360 and R2866_RS08070 and unknown gene and R2866_RS08050 and R2866_RS07180

4. RNA transcription (rtranscription)
   -> RNA transcription  (cytoplasm)
   Genes: R2866_RS03470 and unknown gene and R2866_RS00315 and R2866_RS07975 and R2866_RS00320 and R2866_RS05690 and R2866_RS00225 and R2866_RS06940 and R2866_RS01930 and unknown gene and R2866_RS05365 and unknown gene and R2866_RS04330

Boundary reactions, cytoplasm, leaves the system: 4-Hydroxy-benzyl alcohol; 5-deoxyribose; 5-Methylthio-D-ribose; S-Adenosyl-4-methylthio-2-oxobutanoate; glycolaldehyde; Sodium; Biotin; 5-Deoxyadenosine.

Boundary reactions, cytoplasm, both ways: 4,5-dihydroxy-2,3-pentanedione; Produced biomass; Peptidoglycan polymer (n-1 subunits); Sulfur.

Boundary reactions, extracellular, both ways: meso-2,6-Diaminoheptanedioate; 2-Demethylmenaquinone 8; L-dopa; 4-Aminobenzoate; 4-hydroxybenzoate; 5-Fluorouracil; 7-Aminoclonazepam; Acetate; Acetoacetate; N-acetyl-D-glucosamine; N-acetylneuraminate; Adenine; L-alanine; L-alanyl-L-aspartate; L-alanyl-L-glutamine; L-alanyl-L-glutamate; L-alanylglycine; L-alanyl-L-histidine; L-alanyl-L-leucine; L-alanyl-L-threonine; 7-Amino Nitrozepam; Arbutin; L-arginine; L-asparagine; L-aspartate; Butyrate; calcium(2+); Cadmium; L-cysteinylglycine; Chloramphenicol; Choline; Chloride; Carbon dioxide; Co2+; Cu2+; L-cysteine; Clonazepam; Gemcitabine; 2,2-Difluorodeoxyuridine; Dimethyl sulfide; Dimethyl sulfoxide; Dopamine; 2-deoxy-D-ribose; 5-Fluorocytosine; Fe2+; Fe3+; Folate; Formate; D-Fructose; Fumarate; D-Galactose; galactitol; D-Glucosamine; glycolaldehyde; D-glucose; L-glutamine; L-glutamate; Glycine; Glycyl-L-asparagine; Glycyl-L-aspartate; Glycerol; Glycerol 3-phosphate; Gly-Cys; Glycyl-L-glutamine; Glycyl-L-glutamate; Glycylleucine; Glycyl-L-methionine; Glycylphenylalanine; Glycylproline; Glycyl-L-tyrosine; proton; Water; Hydrogen sulfide; Hexadecanoate (n-C16:0); L-histidine; L-isoleucine; Indole; Inosine; potassium; D-lactate; L-lactate; L-leucine; L-malate; Maltose; D-Mannose; methanol; D-Methionine; L-methionine; L-methionyl-L-alanine; L-methionine-R-sulfoxide; L-Methionine Sulfoxide; magnesium; Mn2+; D-Mannitol; Menaquinone 8; Sodium; Nicotinate; Nicotinamide; Nitrosochloramphenicol; Ammonium; NMN; Nitrite; Nitrate; Nitrazepam, Benzalin, Neozepam; O2; octadecanoate (n-C18:0); Ornithine; L-phenylalanine; Protoheme; hydrogenphosphate; Pimelate; (R)-Pantothenate; Diphosphate; Phenylpropanoate; L-proline; Putrescine; Pyruvate; Ubiquinone-8; D-ribose; Riboflavin; Salicin; D-glucitol; L-serine; Siroheme; sulfate; Spermidine; Succinate; Sucrose; Thiamin; trimethylamine; Trimethylamine N-oxide; Trehalose; L-tryptophan; tetradecanoate (n-C14:0); L-tyrosine; uracil; Urea; L-valine; aldehydo-D-xylose; Zinc.